One subsystem of v4.1.2 (Halion1/dFBA-Y.lipo), a genome-scale metabolic model of Yarrowia lipolytica: 6 reactions and 5 genes.

- 2 acetyl-CoA → acetoacetyl-CoA + coenzyme A in the cytoplasm. acetyl-CoA C-acetyltransferase (EC 2.3.1.9), encoded by YALI0B08536g or YALI0E11099g.
- acetoacetyl-CoA + acetyl-CoA + H2O → 3-hydroxy-3-methylglutaryl-CoA + coenzyme A + H+ in the cytoplasm. hydroxymethylglutaryl CoA synthase (EC 2.3.3.10), encoded by YALI0F30481g. KEGG R01978. Reaction included due to orthology and bidirectional BLAST with S. cerevisiae gene, added by getModelFromHomology
- 2 acetyl-CoA → acetoacetyl-CoA + coenzyme A in the mitochondrion. acetyl-CoA C-acetyltransferase (EC 2.3.1.9), encoded by YALI0B08536g or YALI0E11099g.
- acetoacetyl-CoA + acetyl-CoA + H2O → 3-hydroxy-3-methylglutaryl-CoA + coenzyme A + H+ in the mitochondrion. hydroxymethylglutaryl CoA synthase (EC 2.3.3.10), encoded by YALI0F30481g. KEGG R01978. Reaction included due to orthology and bidirectional BLAST with S. cerevisiae gene, added by getModelFromHomology
- 3-hydroxy-3-methylglutaryl-CoA → acetyl-CoA + acetoacetate in the mitochondrion. hydroxymethylglutaryl-CoA lyase (EC 4.1.3.4), encoded by YALI0B22550g. Manual curation from iYali4
- succinyl-CoA + acetoacetate ⇌ acetoacetyl-CoA + succinate in the mitochondrion. succinyl-CoA:acetoacetate CoA-transferase (EC 2.8.3.5), encoded by YALI0F26587g. Reaction included from KEGG

Subsystem: Synthesis and degradation of ketone bodies